# beta-Lactam resistance - Bacillus cereus FT9
KEGG pathway bcef01501
Organism: Bacillus cereus FT9 (Prokaryotes > Bacteria > Bacilli > Bacillus)
Genes are placed on KEGG's reference pathway by orthology. The organism may not use every step.
Class: Human Diseases > Drug resistance: antimicrobial

Interactions and regulation (reference wiring, genes placed by orthology):
Key: -> activation, -| inhibition, => induced expression, =| repressed expression, --- binding, -+- dissociation, ..> indirect effect, -/- lost interaction, ... state change.
BcrFT9_01992 [penP] -| beta-Lactam antibiotics
beta-Lactam antibiotics -| BcrFT9_01860 [mrcA]/BcrFT9_01319 [mrcA]; BcrFT9_01234 [pbp2A]/BcrFT9_00922 [pbp2A]; BcrFT9_01603 [abcA]
beta-Lactam antibiotics -> oppA group (oppA, BcrFT9_00199 [oppA], BcrFT9_00204 [oppA], BcrFT9_02734 [oppA], BcrFT9_02735 [oppA], BcrFT9_02239 [oppA], BcrFT9_01018 [oppA], BcrFT9_01019 [oppB], BcrFT9_01020 [oppC], BcrFT9_01021 [oppD], BcrFT9_01022 [oppF]) (indirect effect)
beta-Lactam antibiotics -> BcrFT9_00931 [blaR1]
BcrFT9_00931 [blaR1] -| BcrFT9_00930 [blaI]
BcrFT9_00930 [blaI] =| BcrFT9_01992 [penP]
BcrFT9_02628 [bla2] -| beta-Lactam antibiotics

Genes:
oppA (BcrFT9_01513): Oligopeptide ABC transporter, periplasmic oligopeptide-binding protein OppA [K15580]
BcrFT9_00199: oligopeptide ABC transporter, oligopeptide-binding protein [K15580]
BcrFT9_00204: pheromone binding protein [K15580]
BcrFT9_02734: Oligopeptide ABC transporter, periplasmic oligopeptide-binding protein OppA [K15580]
BcrFT9_02735: Oligopeptide ABC transporter, periplasmic oligopeptide-binding protein OppA [K15580]
BcrFT9_02239: Oligopeptide ABC transporter, periplasmic oligopeptide-binding protein OppA [K15580]
BcrFT9_01018: Oligopeptide ABC transporter, periplasmic oligopeptide-binding protein OppA [K15580]
BcrFT9_01019: binding-protein-dependent transport systems inner membrane component [K15581]
BcrFT9_01020: Oligopeptide transport system permease protein OppC [K15582]
BcrFT9_01021: oligopeptide ABC transporter, ATP-binding protein [K15583]
BcrFT9_01022: oligopeptide ABC transporter ATP-binding protein [K10823]
BcrFT9_00931: Regulatory sensor-transducer, BlaR1/MecR1 family [K02172]
BcrFT9_00930: Transcriptional repressor, BlaI/MecI family [K02171]
BcrFT9_01992: Beta-lactamase class A [K17836; EC 3.5.2.6]
BcrFT9_01603: Lipid A export ATP-binding/permease protein MsbA [K18104; EC 7.6.2.2]
BcrFT9_01860: Multimodular transpeptidase-transglycosylase [K05366; EC 2.4.99.28, 3.4.16.4]
BcrFT9_01319: Multimodular transpeptidase-transglycosylase [K05366; EC 2.4.99.28, 3.4.16.4]
BcrFT9_01234: Multimodular transpeptidase-transglycosylase [K12555; EC 2.4.99.28, 3.4.16.4]
BcrFT9_00922: Multimodular transpeptidase-transglycosylase [K12555; EC 2.4.99.28, 3.4.16.4]
BcrFT9_02628: beta-lactamase II [K17837; EC 3.5.2.6]

Modules complete in this genome:
beta-Lactam resistance, Bla system (M00627)
